Pentose phosphate pathway in Brevibacillus brevis NBRC 100599
Subsystem of AGORA2 Brevibacillus brevis NBRC 100599, a genome-scale metabolic model of Brevibacillus brevis NBRC 100599, version 2.01. It holds 20 reactions and 16 genes.

- FAD + D-gluconate -> 2-Dehydro-D-gluconate + FADH2 in the cytosol. gluconate 2-dehydrogenase (acceptor) (EC 1.1.99.3), encoded by g.1051.peg.4397.
- ATP + 2-deoxy-D-ribose -> 2-deoxy-D-ribose 5-phosphate(2-) + ADP + H+ in the cytosol. Deoxyribokinase (EC 2.7.1.15), encoded by g.1051.peg.3263.
- 2-deoxy-D-ribose 5-phosphate(2-) <-> Acetaldehyde + Glyceraldehyde 3-phosphate in the cytosol. 2-Deoxy-D-ribose-5-phosphate acetaldehyde-lyase (EC 4.1.2.4), encoded by g.1051.peg.1325.
- Glyceraldehyde 3-phosphate + Sedoheptulose 7-phosphate <-> D-Erythrose 4-phosphate + D-Fructose 6-phosphate in the cytosol. Transaldolase (EC 2.2.1.2), encoded by 358681.3.5423_41.peg.
- Sedoheptulose 1,7-bisphosphate <-> Dihydroxyacetone phosphate + D-Erythrose 4-phosphate in the cytosol. Sedoheptulose 1,7-bisphosphate D-glyceraldehyde-3-phosphate-lyase (EC 4.1.2.13), encoded by g.1051.peg.4657.
- D-Erythrose 4-phosphate + D-xylulose 5-phosphate(2-) <-> D-Fructose 6-phosphate + Glyceraldehyde 3-phosphate in the cytosol. Transketolase (EC 2.2.1.1), encoded by 358681.3.4262_42.peg.
- alpha-D-Ribose 5-phosphate + D-xylulose 5-phosphate(2-) <-> Glyceraldehyde 3-phosphate + Sedoheptulose 7-phosphate in the cytosol. Transketolase (EC 2.2.1.1), encoded by 358681.3.4262_42.peg.
- ATP + Sedoheptulose 7-phosphate -> ADP + H+ + Sedoheptulose 1,7-bisphosphate in the cytosol. ATPSedoheptulose 7-phosphate 1-phosphotransferase (EC 2.7.1.11), encoded by g.1051.peg.945 or g.1051.peg.1047.
- 2-Deoxy-D-ribose 1-phosphate <-> 2-deoxy-D-ribose 5-phosphate(2-) in the cytosol. 2-Deoxy-D-Ribose 1-Phosphate 1, 5-Phosphomutase Ec:5.4.2.7, encoded by g.1051.peg.1299 or g.1051.peg.4809.
- D-Glucose 6-phosphate + NADP+ -> 6-phospho-D-glucono-1,5-lactone + H+ + NADPH in the cytosol. glucose 6-phosphate dehydrogenase, encoded by 358681.3.peg.3731.
- D-glucose [extracellular space] + H2O [extracellular space] + Ubiquinone-8 [cytosol] -> D-gluconate [extracellular space] + H+ [extracellular space] + Ubiquinol-8 [cytosol]. Glucose dehydrogenase (ubiquinone-8 as acceptor), no gene assigned.
- ATP + D-gluconate -> 6-Phospho-D-gluconate + ADP + H+ in the cytosol. gluconokinase (EC 2.7.1.12), encoded by g.1051.peg.1331 or g.1051.peg.1331.
- 6-Phospho-D-gluconate -> 2-Dehydro-3-deoxy-D-gluconate 6-phosphate + H2O in the cytosol. 6-phosphogluconate dehydratase (EC 4.2.1.12), no gene assigned.
- 2-Dehydro-3-deoxy-D-gluconate 6-phosphate -> Glyceraldehyde 3-phosphate + Pyruvate in the cytosol. 2-dehydro-3-deoxy-phosphogluconate aldolase (EC 4.1.2.14), no gene assigned.
- 6-Phospho-D-gluconate + NADP+ -> CO2 + NADPH + D-ribulose 5-phosphate(2-) in the cytosol. Phosphogluconate Dehydrogenase (EC 1.1.1.351, 1.1.1.44), encoded by 358681.3.2721_18.peg.
- D-ribulose 5-phosphate(2-) <-> D-xylulose 5-phosphate(2-) in the cytosol. Ribulose 5-Phosphate 3-Epimerase (EC 5.1.3.1), encoded by g.1051.peg.2356.
- alpha-D-Ribose 1-phosphate <-> alpha-D-Ribose 5-phosphate in the cytosol. Phosphopentomutase (EC 5.4.2.-, 5.4.2.2, 5.4.2.7), encoded by g.1051.peg.1299 or g.1051.peg.4809.
- ATP + alpha-D-Ribose 5-phosphate <-> AMP + H+ + 5-Phospho-alpha-D-ribose 1-diphosphate in the cytosol. Phosphoribosylpyrophosphate Synthetase (EC 2.7.6.1), encoded by g.1051.peg.441.
- ATP + D-ribose -> ADP + H+ + alpha-D-Ribose 5-phosphate in the cytosol. Ribokinase (EC 2.7.1.15), encoded by g.1051.peg.3263.
- ATP + D-ribulose -> ADP + H+ + D-ribulose 5-phosphate(2-) in the cytosol. D-Ribulokinase (EC 2.7.1.47), encoded by g.1051.peg.3850.

Genes: g.1051.peg.4397, g.1051.peg.3263, g.1051.peg.1325, g.1051.peg.4657, 358681.3.peg.3731, 358681.3.2721_18.peg, g.1051.peg.1331, g.1051.peg.945, g.1051.peg.1047, g.1051.peg.1299, g.1051.peg.4809, g.1051.peg.441, g.1051.peg.3850, g.1051.peg.2356, 358681.3.5423_41.peg, 358681.3.4262_42.peg